One subsystem of . (ModelSEED/MicrobiomeNotebooks), a genome-scale metabolic model of Bacteroides cellulosilyticus DSM 14838: 23 reactions and 26 genes.
The model file names no subsystems; reactions are grouped by the subsystem or pathway that their identifiers have in BiGG, VMH, KEGG or MetaCyc, so a group may be only a fragment of its pathway.

1. ATP:L-aspartate 4-phosphotransferase, EC 2.7.2.4
   ATP + L-Aspartate ⇌ ADP + 4-Phospho-L-aspartate  (cytosol)
   Genes: EHKDKA_01900 or EHKDKA_09710 or EHKDKA_16915

2. L-Aspartate-4-semialdehyde:NADP+ oxidoreductase (phosphorylating), EC 1.2.1.11
   NADPH + H+ + 4-Phospho-L-aspartate → NADP + Phosphate + L-Aspartate4-semialdehyde  (cytosol)
   Genes: EHKDKA_02825

3. L-Homoserine:NAD+ oxidoreductase, EC 1.1.1.3
   NAD + L-Homoserine ⇌ NADH + H+ + L-Aspartate4-semialdehyde  (cytosol)
   Genes: EHKDKA_09710

4. L-Homoserine:NADP+ oxidoreductase, EC 1.1.1.3
   NADP + L-Homoserine ⇌ NADPH + H+ + L-Aspartate4-semialdehyde  (cytosol)
   Genes: EHKDKA_09710

5. ATP:(R)-glycerate 3-phosphotransferase, EC 2.7.1.31
   ATP + Glycerate → ADP + H+ + 3-Phosphoglycerate  (cytosol)
   Genes: EHKDKA_20975

6. 3-Phospho-D-glycerate:NAD+ 2-oxidoreductase, EC 1.1.1.95
   NAD + 3-Phosphoglycerate ⇌ NADH + H+ + 3-Phosphonooxypyruvate  (cytosol)
   Genes: EHKDKA_21030 or EHKDKA_21150

7. 3-Phosphoserine:2-oxoglutarate aminotransferase, EC 2.6.1.52
   2-Oxoglutarate + phosphoserine ⇌ L-Glutamate + 3-Phosphonooxypyruvate  (cytosol)
   Genes: EHKDKA_21035

8. D-Glycerate:NADP+ 2-oxidoreductase, EC 1.1.1.79, 1.1.1.81
   NADP + Glycerate ⇌ NADPH + H+ + Hydroxypyruvate  (cytosol)
   Genes: EHKDKA_20995

9. L-Serine:pyruvate aminotransferase, EC 2.6.1.51
   Pyruvate + L-Serine ⇌ L-Alanine + Hydroxypyruvate  (cytosol)
   Genes: EHKDKA_04090

10. D-Glycerate:NAD+ 2-oxidoreductase, EC 1.1.1.26, 1.1.1.29, 1.1.1.81
   NAD + Glycerate ⇌ NADH + H+ + Hydroxypyruvate  (cytosol)
   Genes: EHKDKA_20995 or EHKDKA_21150

11. O-phospho-L-serine phosphohydrolase, EC 3.1.3.3
   H2O + phosphoserine → Phosphate + L-Serine  (cytosol)
   Genes: EHKDKA_18705

12. L-serine ammonia-lyase, EC 4.2.1.13, 4.3.1.17, 4.3.1.19
   L-Serine → NH3 + Pyruvate  (cytosol)
   Genes: EHKDKA_14885 and EHKDKA_14885

13. 5,10-Methylenetetrahydrofolate:glycine hydroxymethyltransferase, EC 2.1.2.1
   H2O + Glycine + 5-10-Methylenetetrahydrofolate ⇌ L-Serine + Tetrahydrofolate  (cytosol)
   Genes: EHKDKA_19310

14. L-serine hydro-lyase [adding 1-C-(indol-3-yl)glycerol 3-phosphate; L-tryptophan and glyceraldehyde-3-phosphate-forming], EC 4.2.1.20
   L-Serine + Indoleglycerol phosphate → H2O + L-Tryptophan + Glyceraldehyde3-phosphate  (cytosol)
   Genes: EHKDKA_17910 and EHKDKA_17880

15. S-aminomethyldihydrolipoylprotein:(6S)-tetrahydrofolate aminomethyltransferase (ammonia-forming), EC 2.1.2.10
   Tetrahydrofolate + S-Aminomethyldihydrolipoylprotein → NH3 + 5-10-Methylenetetrahydrofolate + Dihydrolipolprotein  (cytosol)
   Genes: EHKDKA_07810 and EHKDKA_13120

16. dihydrolipoylprotein:NAD+ oxidoreductase, EC 1.8.1.4
   NAD + Dihydrolipolprotein ⇌ NADH + H+ + Lipoylprotein  (cytosol)
   Genes: EHKDKA_06005

17. glycine:lipoylprotein oxidoreductase (decarboxylating and acceptor-aminomethylating), EC 1.4.4.2
   Glycine + H+ + Lipoylprotein → CO2 + S-Aminomethyldihydrolipoylprotein  (cytosol)
   Genes: EHKDKA_20870

18. O-phospho-L-homoserine phosphate-lyase (adding water;L-threonine-forming), EC 4.2.3.1, 4.2.99.2
   H2O + O-Phospho-L-homoserine → Phosphate + L-Threonine  (cytosol)
   Genes: EHKDKA_09720

19. L-Threonine:NAD+ oxidoreductase, EC 1.1.1.103
   NAD + L-Threonine ⇌ NADH + H+ + L-2-Amino-acetoacetate  (cytosol)
   Genes: EHKDKA_16940

20. L-threonine acetaldehyde-lyase (glycine-forming), EC 4.1.2.5
   L-Threonine ⇌ Glycine + Acetaldehyde  (cytosol)
   Genes: EHKDKA_24365

21. L-Allothreonine acetaldehyde-lyase, EC 4.1.2.48, 4.1.2.49, 4.1.2.5
   L-Allothreonine ⇌ Glycine + Acetaldehyde  (cytosol)
   Genes: EHKDKA_24365

22. Acetyl-CoA:glycine C-acetyltransferase, EC 2.3.1.29
   Acetyl-CoA + Glycine → CoA + L-2-Amino-acetoacetate  (cytosol)
   Genes: EHKDKA_16935

23. choline dehydrogenase, EC 1.1.1.1
   NAD + Choline ⇌ NADH + H+ + Betaine aldehyde  (cytosol)
   Genes: EHKDKA_14300 or EHKDKA_14925 or EHKDKA_16315

Genes: EHKDKA_14885, EHKDKA_06005, EHKDKA_01900, EHKDKA_09710, EHKDKA_16915, EHKDKA_20975, EHKDKA_19310, EHKDKA_02825, EHKDKA_20995, EHKDKA_04090, EHKDKA_18705, EHKDKA_09720, EHKDKA_20870, EHKDKA_21030, EHKDKA_21150, EHKDKA_07810, EHKDKA_13120, EHKDKA_16940, EHKDKA_24365, EHKDKA_14300, EHKDKA_14925, EHKDKA_16315, EHKDKA_17910, EHKDKA_17880, EHKDKA_16935, EHKDKA_21035

Subsystem: Glycine, serine and threonine metabolism